gluconeogenesis III in Thalassiosira pseudonana
Subsystem of 16bestgem Thalassiosira pseudonana, a genome-scale metabolic model of Thalassiosira pseudonana. It holds 11 reactions and 70 genes.

1. enolase
   2-phospho-D-glycerate <=> phosphoenolpyruvate + H2O  (cytosol)
   Genes: (THAPSDRAFT_40391) or (THAPSDRAFT_40771) or (THAPSDRAFT_40391 and THAPSDRAFT_40771) or (THAPS_35684)

2. GTP:oxaloacetate carboxy-lyase (transphosphorylating)
   oxaloacetate + GTP <=> CO2 + phosphoenolpyruvate + GDP  (cytosol)
   Genes: (THAPSDRAFT_5186) or (THAPSDRAFT_21725) or (THAPSDRAFT_268546 and THAPSDRAFT_34543)

3. fructose-bisphosphate aldolase
   β-D-fructofuranose 1,6-bisphosphate <=> D-glyceraldehyde 3-phosphate + glycerone phosphate  (cytosol)
   Genes: (THAPSDRAFT_19099) or (THAPSDRAFT_270396) or (THAPSDRAFT_9617) or (THAPSDRAFT_270288) or (THAPSDRAFT_22768) or (THAPSDRAFT_270396 and THAPSDRAFT_270288 and THAPSDRAFT_21748) or (THAPSDRAFT_10142) or (THAPSDRAFT_11761) or (THAPSDRAFT_21748) or (THAPSDRAFT_32736)

4. triosephosphate isomerase/glyceraldehyde-3-phosphate dehydrogenase precursor
   D-glyceraldehyde 3-phosphate <=> glycerone phosphate  (cytosol)
   Genes: (THAPSDRAFT_36462) or (THAPS_30380) or (THAPSDRAFT_28239) or (THAPSDRAFT_40958) or (THAPS_7229) or (THAPS_7229 and THAPSDRAFT_40958) or (THAPSDRAFT_39901)

5. glyceraldehyde-3-phosphate dehydrogenase precursor
   D-glyceraldehyde 3-phosphate + phosphate + NAD+ <=> H+ + 3-phospho-D-glyceroyl phosphate + NADH  (cytosol)
   Genes: (THAPSDRAFT_28239) or (THAPSDRAFT_34018) or (THAPSDRAFT_35816) or (THAPSDRAFT_31383) or (THAPSDRAFT_28241) or (THAPSDRAFT_28334) or (THAPS_30380) or (THAPS_7229) or (THAPS_7229 and THAPSDRAFT_40958) or (THAPSDRAFT_28241 and THAPSDRAFT_28239)

6. phosphoglycerate kinase
   3-phospho-D-glycerate + ATP <=> 3-phospho-D-glyceroyl phosphate + ADP  (cytosol)
   Genes: (THAPS_270304 and THAPSDRAFT_42577) or (THAPSDRAFT_262229) or (THAPSDRAFT_33718) or (THAPSDRAFT_36964) or (THAPSDRAFT_39901) or (THAPSDRAFT_25116) or (THAPSDRAFT_35810 and THAPSDRAFT_bd1689 and THAPSDRAFT_264341) or (THAPSDRAFT_263036) or (THAPSDRAFT_269057)

7. D-fructose 1,6-diphosphatase
   β-D-fructofuranose 1,6-bisphosphate + H2O => β-D-fructofuranose 6-phosphate + phosphate  (cytosol)
   Genes: (THAPS_25437) or (THAPSDRAFT_256250) or (THAPSDRAFT_5601) or (THAPS_6942) or (THAPSDRAFT_270391) or (THAPS_25437 and THAPSDRAFT_5601) or (THAPSDRAFT_3415)

8. glucose-6-phosphate isomerase
   α-D-glucose 6-phosphate <=> β-D-fructofuranose 6-phosphate  (cytosol)
   Genes: (THAPSDRAFT_270301 and THAPSDRAFT_38266) or (THAPSDRAFT_39973 and THAPSDRAFT_270302) or (THAPSDRAFT_39973 and THAPSDRAFT_270301 and THAPSDRAFT_270302 and THAPSDRAFT_38266) or (THAPSDRAFT_270302) or (THAPSDRAFT_38266) or (THAPSDRAFT_39973) or (THAPS_263111) or (THAPSDRAFT_270301)

9. cytosolic malate dehydrogenase
   (S)-malate + NAD+ <=> oxaloacetate + NADH + H+  (cytosol)
   Genes: (THAPS_41425) or (THAPS_6835) or (THAPSDRAFT_19541) or (THAPSDRAFT_20726) or (THAPSDRAFT_25953)

10. Pyruvate:carbon-dioxide ligase (ADP-forming)
   pyruvate + hydrogencarbonate + ATP => H+ + oxaloacetate + ADP + phosphate  (cytosol)
   Genes: (THAPSDRAFT_11075 and THAPSDRAFT_269908 and THAPSDRAFT_11076) or (THAPSDRAFT_14727) or (THAPSDRAFT_269908) or (THAPSDRAFT_11075 and THAPSDRAFT_11076)

11. phosphoglycerate mutase
   2-phospho-D-glycerate <=> 3-phospho-D-glycerate  (cytosol)
   Genes: (THAPSDRAFT_28350) or (THAPSDRAFT_27850) or (THAPSDRAFT_263035 and THAPSDRAFT_17651) or (THAPSDRAFT_17735) or (THAPSDRAFT_5573) or (THAPSDRAFT_263397) or (THAPSDRAFT_17651) or (THAPSDRAFT_9258 and THAPSDRAFT_9261) or (THAPSDRAFT_11225) or (THAPSDRAFT_263035) or (THAPSDRAFT_1302) or (THAPSDRAFT_263036) or (THAPSDRAFT_264296)